Cysteine and methionine metabolism in Megamonas hypermegale ART12/1
Subsystem of 657316.3 (emmamglass/PATHGENN), a genome-scale metabolic model of Megamonas hypermegale ART12/1. It holds 26 reactions and 31 genes.
The model file names no subsystems; reactions are grouped by the subsystem or pathway that their identifiers have in BiGG, VMH, KEGG or MetaCyc, so a group may be only a fragment of its pathway.
The model names genes by KEGG entries, such as mfun:GXM21_11840. These are probably homologs, not this organism's own genes.

1. L-Cystine L-Cysteine-Lyase (Deaminating) (rxn01735_c), EC 4.4.1.1, 4.4.1.8
   L-Cystine + H2O <=> Thiocysteine + NH3 + Pyruvate  (cytosol)
   Genes: mfun:GXM21_11840 or mhg:MHY_04050 or fia:NA23_01565

2. Beta-cystathionase (rxn30634_c), EC 4.4.1.8
   (2R)-2-azaniumyl-4-{[(2R)-2-azaniumyl-2-carboxylatoethyl]sulfanyl}butanoate + H2O => NH3 + Pyruvate + Homocysteine  (cytosol)
   Genes: mfun:GXM21_11840 or mhg:MHY_04050 or fia:NA23_01565

3. 5-Methyltetrahydrofolate:L-homocysteine S-methyltransferase (rxn35345_c), EC 2.1.1.13
   Homocysteine + 5-Methyltetrahydrofolate <=> L-Methionine + Tetrahydrofolate  (cytosol)
   Genes: daa:AKL17_2636 or mhg:MHY_05560 or eel:EUBELI_01383

4. 2-keto-4-methylthiobutyrate transamination (rxn32249_c), EC 2.6.1.5, 2.6.1.57
   4-methylthio 2-oxobutyrate + L-Glutamate <=> 2-Oxoglutarate + L-Methionine  (cytosol)
   Genes: mhg:MHY_07170 or mdv:C5Q96_00430

5. L-Cysteate:2-oxoglutarate aminotransferase (rxn33740_c), EC 2.6.1.1
   L-Cysteate + 2-Oxoglutarate <=> 3-Sulfopyruvate + L-Glutamate  (cytosol)
   Genes: mfun:GXM21_09470

6. 3-Sulfino-L-Alanine:2-Oxoglutarate Aminotransferase (rxn33295_c), EC 2.6.1.1
   3-Sulfinoalanine + 2-Oxoglutarate <=> 3-Sulfinopyruvate + L-Glutamate  (cytosol)
   Genes: mfun:GXM21_09470

7. CGT (rxn34671_c), EC 2.6.1.1, 2.6.1.3
   Mercaptopyruvate + L-Glutamate <=> 2-Oxoglutarate + L-Cysteine  (cytosol)
   Genes: mfun:GXM21_09470

8. L-Cysteine Hydrogen-Sulfide-Lyase (Deaminating; Pyruvate-Forming) (rxn33352_c), EC 4.1.99.1, 4.4.1.1, 4.4.1.28
   H2O + L-Cysteine => H2S + NH3 + Pyruvate + H+  (cytosol)
   Genes: mfun:GXM21_11840 or mhg:MHY_04050 or mfe:Mefer_1194 or fia:NA23_01565

9. Cysteine Synthase (rxn32343_c), EC 2.5.1.47, 2.5.1.65
   H2S + O-Acetyl-L-serine => Acetate + L-Cysteine  (cytosol)
   Genes: mhg:MHY_18150

10. O-Acetyl-L-Homoserine:Hydrogen Sulfide S-(3-Amino-3-Carboxypropyl)Transferase (rxn35281_c), EC 2.5.1.49, 4.2.99.10
   H2S + O-Acetyl-L-homoserine => Acetate + Homocysteine  (cytosol)
   Genes: mfun:GXM21_08545 or mhg:MHY_18160

11. ADENOSYLHOMOCYSTEINASE-RXN (rxn33400_c), EC 3.3.1.1
   H2O + S-Adenosyl-homocysteine <=> Adenosine + Homocysteine  (cytosol)
   Genes: mhg:MHY_23100

12. (R)-2-hydroxyacid:NAD+ oxidoreductase (rxn04934_c), EC 1.1.1.272, 1.1.1.337
   (2R)-3-Sulfolactate + NAD <=> NADH + H+ + 3-Sulfopyruvate  (cytosol)
   Genes: mhg:MHY_19490

13. Methionine Adenosyltransferase (rxn28979_c), EC 2.5.1.6
   H2O + ATP + L-Methionine => Phosphate + PPi + S-Adenosyl-L-methionine + H+  (cytosol)
   Genes: mhg:MHY_12350

14. Adenosylmethionine Decarboxylase (rxn32132_c), EC 4.1.1.50
   S-Adenosyl-L-methionine + H+ => S-Adenosylmethioninamine + CO2  (cytosol)
   Genes: mfun:GXM21_01725 or mfun:GXM21_03700

15. Putrescine Aminopropyltransferase (rxn28988_c), EC 2.5.1.16
   Putrescine + S-Adenosylmethioninamine <=> 5-Methylthioadenosine + Spermidine + H+  (cytosol)
   Genes: mhg:MHY_16150

16. S-Adenosylmethioninamine:Spermidine 3-Aminopropyltransferase (rxn34576_c), EC 2.5.1.16, 2.5.1.22
   Spermine + H+ + 5-Methylthioadenosine <=> Spermidine + S-Adenosylmethioninamine  (cytosol)
   Genes: mhg:MHY_16150

17. DNA (cytosine-5-)-methyltransferase (rxn35283_c), EC 2.1.1.37
   DNA cytosine + S-Adenosyl-L-methionine <=> DNA 5-methylcytosine + S-Adenosyl-homocysteine + H+  (cytosol)
   Genes: plh:VT85_23895

18. L-Methionine methanethiol-lyase (deaminating) (rxn30731_c), EC 4.4.1.11
   H2O + L-Methionine => MTTL + NH3 + 2-Oxobutyrate  (cytosol)
   Genes: cbi:CLJ_B0032

19. Homoserine O-Succinyltransferase (rxn33981_c), EC 2.3.1.46
   Succinyl-CoA + L-Homoserine => O-Succinyl-L-homoserine + CoA  (cytosol)
   Genes: mhg:MHY_06290

20. Acetyl-CoA:L-homoserine O-acetyltransferase (rxn01303_c), EC 2.3.1.31
   Acetyl-CoA + L-Homoserine => O-Acetyl-L-homoserine + CoA  (cytosol)
   Genes: mhg:MHY_06290

21. 1,2-Dihydroxy-5-(Methylthio)Pent-1-En-3-One:Oxygen Oxidoreductase (rxn32462_c), EC 1.13.11.54
   1,2-dihydroxy-3-keto-5-methylthiopentene + O2 => Formate + 2 H+ + 4-methylthio 2-oxobutyrate  (cytosol)
   Genes: mfun:GXM21_10990

22. 3-Mercaptolactate:NAD+ oxidoreductase (rxn02228_c), EC 1.1.1.27
   3-Mercaptolactate + NAD <=> NADH + H+ + Mercaptopyruvate  (cytosol)
   Genes: mfun:GXM21_10970 or mhg:MHY_00870 or mhg:MHY_21420

23. L-Serine hydro-lyase (deaminating) (rxn00426_c), EC 4.3.1.17
   L-Serine <=> Dehydroalanine + H2O  (cytosol)
   Genes: mfun:GXM21_10725 or mhg:MHY_01090

24. Serine Acetyltransferase (rxn27109_c), EC 2.3.1.30
   Acetyl-CoA + L-Serine <=> CoA + O-Acetyl-L-serine  (cytosol)
   Genes: mhg:MHY_25030

25. 5-Methylthio-5-deoxy-D-ribose-1-phosphate ketol-isomerase (rxn03057_c), EC 5.3.1.23
   methylthioribose-1-phosphate <=> methylthioribulose-1-phosphate  (cytosol)
   Genes: aae:aq_2114

26. S-Methyl-5'-Thioadenosine:Phosphate S-Methyl-5-Thio-Alpha-D-Ribosyl-Transferase (rxn01022_c), EC 2.4.2.28
   methylthioribose-1-phosphate + Adenine => Phosphate + 5-Methylthioadenosine  (cytosol)
   Genes: mhg:MHY_27640